One subsystem of KBase model GCF_000833575.1, a genome-scale metabolic model of Corynebacterium singulare: 15 reactions and 9 genes.
The model file names no subsystems; reactions are grouped by the subsystem or pathway that their identifiers have in BiGG, VMH, KEGG or MetaCyc, so a group may be only a fragment of its pathway.

1. L-Tyrosine:2-oxoglutarate aminotransferase, EC 2.6.1.1, 2.6.1.5, 2.6.1.57
   2-Oxoglutarate + L-Tyrosine ⇌ L-Glutamate + p-hydroxyphenylpyruvate  (cytosol)
   Genes: CSING_RS04085 or (CSING_RS08605 and CSING_RS00625 and CSING_RS03475)
   KEGG R00734

2. Chorismate hydroxymutase, EC 5.4.4.2, 5.4.99.6
   Chorismate ⇌ Isochorismate  (cytosol)
   Genes: CSING_RS06040
   KEGG R01717

3. 2-succinyl-5-enolpyruvyl-6-hydroxy-3-cyclohexene-1-carboxylate synthase, EC 2.2.1.9
   2-Oxoglutarate + H+ + Isochorismate → CO2 + 2-Succinyl-5-enolpyruvyl-6-hydroxy-3-cyclohexene-1-carboxylate  (cytosol)
   Genes: CSING_RS01835
   KEGG R08165

4. 2-succinyl-6-hydroxy-2,4-cyclohexadiene-1-carboxylate synthase, EC 4.2.99.20
   2-Succinyl-5-enolpyruvyl-6-hydroxy-3-cyclohexene-1-carboxylate → Pyruvate + SHCHC  (cytosol)
   KEGG R08166

5. (1R,6R)-6-hydroxy-2-succinylcyclohexa-2,4-diene-1-carboxylate hydrolyase (2-succinylbenzoate-forming), EC 4.2.1.113
   SHCHC → H2O + Succinylbenzoate  (cytosol)
   Genes: CSING_RS01820
   KEGG R04031

6. O-Succinylbenzoate:CoA ligase (AMP-forming), EC 6.2.1.26
   ATP + CoA + Succinylbenzoate → PPi + AMP + H+ + Succinylbenzoyl-CoA  (cytosol)
   Genes: CSING_RS01800
   KEGG R04030

7. O-Succinylbenzoyl-CoA 1,4-dihydroxy-2-naphthoate-lyase, EC 4.1.3.36
   Succinylbenzoyl-CoA → CoA + 1-4-Dihydroxy-2-naphthoate  (cytosol)
   Genes: CSING_RS01805
   KEGG R04150

8. 4-(2-carboxyphenyl)-4-oxobutanoyl-CoA dehydratase (cyclizing), EC 4.1.3.36
   H+ + Succinylbenzoyl-CoA → H2O + 1,4-Dihydroxy-2-naphthoyl-CoA  (cytosol)
   Genes: CSING_RS01805
   KEGG R07263

9. chorismate pyruvate-lyase (4-hydroxybenzoate-forming), EC 4.1.3.40
   Chorismate → Pyruvate + 4-Hydroxybenzoate  (cytosol)
   KEGG R01302

10. all-trans-octaprenyl-diphosphate:4-hydroxybenzoate 3-octaprenyltransferase, EC 2.5.1.-, 2.5.1.39
   4-Hydroxybenzoate + Farnesylfarnesylgeraniol → PPi + H+ + 3-Octaprenyl-4-hydroxybenzoate  (cytosol)
   KEGG R05615

11. 3-octaprenyl-4-hydroxybenzoate carboxy-lyase, EC 4.1.1.-
   H+ + 3-Octaprenyl-4-hydroxybenzoate → CO2 + 2-Octaprenylphenol  (cytosol)
   KEGG R04986

12. S-adenosyl-L-methionine:3-(all-trans-octaprenyl)benzene-1,2-diol 2-O-methyltransferase, EC 2.1.1.222
   S-Adenosyl-L-methionine + 2-Octaprenyl-6-hydroxyphenol → S-Adenosyl-homocysteine + H+ + 2-Octaprenyl-6-methoxyphenol  (cytosol)
   KEGG R04988

13. rxn03397_c0, EC 2.1.1.201
   S-Adenosyl-L-methionine + 2-Octaprenyl-6-methoxy-1,4-benzoquinone → S-Adenosyl-homocysteine + H+ + 2-Octaprenyl-3-methyl-6-methoxy-1,4-benzoquinone  (cytosol)
   KEGG R04990

14. 2-Octaprenyl-3-methyl-6-methoxy-1,4-benzoquinone ,NADPH2:oxygen oxidoreductase, EC 1.14.13.-
   NADPH + O2 + H+ + 2-Octaprenyl-3-methyl-6-methoxy-1,4-benzoquinone → H2O + NADP + 2-Octaprenyl-3-methyl-5-hydroxy-6-methoxy-1,4-benzoquinone  (cytosol)
   KEGG R06146

15. 3-demethylubiquinone-9 3-o-methyltransferase, EC 2.1.1.64
   S-Adenosyl-L-methionine + 2-Octaprenyl-3-methyl-5-hydroxy-6-methoxy-1,4-benzoquinone → S-Adenosyl-homocysteine + H+ + Ubiquinone-8  (cytosol)
   KEGG R05614

Genes: CSING_RS01805, CSING_RS04085, CSING_RS08605, CSING_RS00625, CSING_RS03475, CSING_RS01835, CSING_RS01800, CSING_RS06040, CSING_RS01820

Subsystem: Ubiquinone and other terpenoid-quinone biosynthesis